D-Glutamine and D-glutamate metabolism in an organism or community that the file does not name
Subsystem of bin24.fa_assembly.RAST.mdl (vicru93/Community-scale-metabolic-modelling-in-AD), a genome-scale metabolic model of an organism or community that the file does not name. It holds 3 reactions.
The model file names no subsystems; reactions are grouped by the subsystem or pathway that their identifiers have in BiGG, VMH, KEGG or MetaCyc, so a group may be only a fragment of its pathway.

1. UDP-N-acetylmuramate:L-alanine ligase (ADP-forming) (rxn02286_c0), EC 6.3.2.8
   ATP + L-Alanine + UDP-MurNAc => UDP-N-acetylmuramoyl-L-alanine + ADP + Phosphate + H+  (cytosol)
   Rhea 23373, 23375; KEGG R03193; MetaNetX MNXR141984, MNXR138901

2. UDP-N-acetylmuramoyl-L-alanine:D-glutamate ligase(ADP-forming) (rxn02008_c0), EC 6.3.2.9
   D-Glutamate + ATP + UDP-N-acetylmuramoyl-L-alanine => ADP + Phosphate + H+ + UDP-N-acetylmuramoyl-L-alanyl-D-glutamate  (cytosol)
   Rhea 16430, 16432; KEGG R02783; MetaNetX MNXR138900, MNXR105038

3. glutamate racemase (rxn00193_c0), EC 5.1.1.3
   L-Glutamate => D-Glutamate  (cytosol)
   Rhea 12816; KEGG R00260; MetaNetX MNXR100288